# Phenylalanine metabolism - Xanthomonas sp. CFBP 8445
KEGG pathway xab00360
Organism: Xanthomonas sp. CFBP 8445 (Prokaryotes > Bacteria > other Gammaproteobacteria > Xanthomonas)
Projected from a reference pathway through KEGG orthologs, so not all of it need apply to this organism.
Only part of this genome's gene assignments is listed here.
Class: Metabolism > Amino acid metabolism

Reactions
- L-Phenylalanine => 2-Phenylacetamide. L-Phenylalanine + Oxygen <=> 2-Phenylacetamide + CO2 (R00698, EC 1.11.1.21). Catalysed by catalase-peroxidase: katG (NUG21_14635).
